Cardiolipin Biosynthesis CL(18:1(11Z)/18:1(9Z)/22:5(4Z,7Z,10Z,13Z,16Z)/16:0) (SMP0028642, PW029519)

Organism: Homo sapiens
Category: Metabolic

Description
Cardiolipin (CL) is an important component of the inner mitochondrial membrane where it constitutes about 20% of the total lipid composition. It is essential for the optimal function of numerous enzymes that are involved in mitochondrial energy metabolism. (Wikipedia) Cardiolipin biosynthesis occurs mainly in the mitochondria, but there also exists an alternative synthesis route for CDP-diacylglycerol that takes place in the endoplasmic reticulum. This second route may supplement this pathway. All membrane-localized enzymes are coloured dark green in the image. First, dihydroxyacetone phosphate (or glycerone phosphate) from glycolysis is used by the cytosolic enzyme glycerol-3-phosphate dehydrogenase [NAD(+)] to synthesize sn-glycerol 3-phosphate. Second, the mitochondrial outer membrane enzyme glycerol-3-phosphate acyltransferase esterifies an acyl-group to the sn-1 position of sn-glycerol 3-phosphate to form 1-acyl-sn-glycerol 3-phosphate (lysophosphatidic acid or LPA). Third, the enzyme 1-acyl-sn-glycerol-3-phosphate acyltransferase converts LPA into phosphatidic acid (PA or 1,2-diacyl-sn-glycerol 3-phosphate) by esterifying an acyl-group to the sn-2 position of the glycerol backbone. PA is then transferred to the inner mitochondrial membrane to continue cardiolipin synthesis. Fourth, magnesium-dependent phosphatidate cytidylyltransferase catalyzes the conversion of PA into CDP-diacylglycerol. Fifth, CDP-diacylglycerol--glycerol-3-phosphate 3-phosphatidyltransferase synthesizes phosphatidylglycerophosphate (PGP). Sixth, phosphatidylglycerophosphatase and protein-tyrosine phosphatase dephosphorylates PGP to form phosphatidylglycerol (PG). Last, cardiolipin synthase catalyzes the synthesis of cardiolipin by transferring a phosphatidyl group from a second CDP-diacylglycerol to PG. It requires a divalent metal cation cofactor.

Reactions and transport
1. NADH + Dihydroxyacetone phosphate + Hydrogen Ion => NAD + Glycerol 3-phosphate; catalyst: Glycerol-3-phosphate dehydrogenase [NAD(+)], cytoplasmic (GPD1)
2. Glycerol 3-phosphate + cis-Vaccenoyl-CoA => Coenzyme A + LPA(18:1(11Z)/0:0); catalyst: Glycerol-3-phosphate acyltransferase 1, mitochondrial (GPAM)
3. Oleoyl-CoA + LPA(18:1(11Z)/0:0) => Coenzyme A + PA(18:1(11Z)/18:1(9Z)); catalyst: 1-acyl-sn-glycerol-3-phosphate acyltransferase epsilon (AGPAT5)
4. Cytidine triphosphate + PA(18:1(11Z)/18:1(9Z)) => CDP-DG(18:1(11Z)/18:1(9Z)) + Pyrophosphate; catalyst: Phosphatidate cytidylyltransferase 2 (CDS2); EC 2.7.7.41
5. CDP-DG(18:1(11Z)/18:1(9Z)) + Glycerol 3-phosphate => Cytidine monophosphate + PGP(18:1(11Z)/18:1(9Z)); catalyst: CDP-diacylglycerol--glycerol-3-phosphate 3-phosphatidyltransferase, mitochondrial (PGS1); EC 2.7.8.5
6. PGP(18:1(11Z)/18:1(9Z)) + Water => PG(18:1(11Z)/18:1(9Z)) + Phosphate; catalyst: Phosphatidylglycerophosphatase and protein-tyrosine phosphatase 1 (PTPMT1)
7. PG(18:1(11Z)/18:1(9Z)) + CDP-DG(22:5(4Z,7Z,10Z,13Z,16Z)/16:0) => Cytidine monophosphate + CL(18:1(11Z)/18:1(9Z)/22:5(4Z,7Z,10Z,13Z,16Z)/16:0); catalyst: Cardiolipin synthase (CRLS1)

Linked pathways
Glycolysis via Dihydroxyacetone phosphate

Proteins
Phosphatidate cytidylyltransferase 2 (CDS2, O95674); Cardiolipin synthase (CRLS1, Q9UJA2); CDP-diacylglycerol--glycerol-3-phosphate 3-phosphatidyltransferase, mitochondrial (PGS1, Q32NB8); Glycerol-3-phosphate acyltransferase 1, mitochondrial (GPAM, Q9HCL2); Glycerol-3-phosphate dehydrogenase [NAD(+)], cytoplasmic (GPD1, P21695); Phosphatidylglycerophosphatase and protein-tyrosine phosphatase 1 (PTPMT1, Q8WUK0); 1-acyl-sn-glycerol-3-phosphate acyltransferase epsilon (AGPAT5, Q9NUQ2)

Metabolites
CDP-DG(18:1(11Z)/18:1(9Z)); CDP-DG(22:5(4Z,7Z,10Z,13Z,16Z)/16:0); CL(18:1(11Z)/18:1(9Z)/22:5(4Z,7Z,10Z,13Z,16Z)/16:0); Coenzyme A; Cytidine monophosphate; Cytidine triphosphate; Dihydroxyacetone phosphate; Glycerol 3-phosphate; Hydrogen Ion; LPA(18:1(11Z)/0:0); NAD; NADH; Oleoyl-CoA; PA(18:1(11Z)/18:1(9Z)); PG(18:1(11Z)/18:1(9Z)); PGP(18:1(11Z)/18:1(9Z)); Phosphate; Pyrophosphate; Water; cis-Vaccenoyl-CoA

References
PMID 16678169, PMID 21173190, PMID 22409430, PMID 18238778, PMID 16460752, PMID 24549054, PMID 7772607, PMID 14702039, PMID 17974005